AGORA2 Klebsiella pneumoniae subsp rhinoscleris ATCC 13884: O-glycan degradation
Organism: Klebsiella pneumoniae subsp rhinoscleris ATCC 13884
5 reactions and 6 genes.
Reactions are grouped by the subsystem they have in other AGORA2 strains.

reaction | equation | compartment | EC | gene rule | PMID
GD1BS: GD1b synthase | CMP-N-acetyl-beta-neuraminate(2-) + ganglioside GM1 <-> CMP + GD1b + H+ | cytoplasm | - | BN1223_RS08095 or WP_004144656.1 | -
GD2S: GD2 synthase | N-Acetyl-D-galactosaminyl-1,4-beta-N-acetylneuraminyl-2,3-alpha-D- galactosyl-1,4-beta-D-glucosylceramide + CMP-N-acetyl-beta-neuraminate(2-) <-> CMP + GD2 + H+ | cytoplasm | - | WP_004144656.1 or BN1223_RS08095 | -
GQ1S: GQ1 synthase | CMP-N-acetyl-beta-neuraminate(2-) + GT1a <-> CMP + GQ1 + H+ | cytoplasm | - | WP_004144656.1 or BN1223_RS08095 | -
GT1BS: GT1b synthase | CMP-N-acetyl-beta-neuraminate(2-) + N-acetylneuraminosyl-D-galactosyl-N-acetyl-D-galactosaminyl-(N-acetylneuraminosyl)-D-galactosyl-D-glucosylceramide dianion <-> CMP + GT1b + H+ | cytoplasm | - | WP_004144656.1 or BN1223_RS08095 | -
NEU23: Sialidase, Cytosol (Neu2) | GT1b + H2O -> N-acetylneuraminate + GD1b | cytoplasm | - | BN1223_RS17445 or BN1223_RS24530 or WP_004143812.1 or BN1223_RS09385 | -

Genes: BN1223_RS08095, WP_004144656.1, BN1223_RS17445, BN1223_RS24530, WP_004143812.1, BN1223_RS09385